One subsystem of model_Enovogranatense_root (Grupo-de-Diseno-de-Productos-y-Procesos/GEMs-E.-novogranatense), a genome-scale metabolic model of an organism or community that the file does not name: 4 reactions and 6 genes.
The model file names no subsystems; reactions are grouped by the subsystem or pathway that their identifiers have in BiGG, VMH, KEGG or MetaCyc, so a group may be only a fragment of its pathway.

1. Sulfite:oxygen oxidoreductase, EC 1.8.3.1
   H2O + O2 + Sulfite ⇌ H2O2 + Sulfate + H+  (cytosol)
   Genes: KAJ8750292.1 or KAJ8761152.1 or KAJ8768078.1

2. Sulfite:oxygen oxidoreductase, EC 1.8.3.1
   H2O + O2 + Sulfite ⇌ H2O2 + Sulfate + H+  (compartment x0)
   Genes: KAJ8750292.1 or KAJ8761152.1 or KAJ8768078.1

3. AMP,sulfite:glutathione-disulfide oxidoreductase, EC 1.8.4.9
   AMP + H+ + Sulfite + Oxidized glutathione ⇌ 2 GSH + APS  (cytosol)
   Genes: KAJ8761830.1 or KAJ8764499.1 or KAJ8770154.1

4. AMP,sulfite:glutathione-disulfide oxidoreductase, EC 1.8.4.9
   AMP + H+ + Sulfite + Oxidized glutathione ⇌ 2 GSH + APS  (d0)
   Genes: KAJ8761830.1 or KAJ8764499.1 or KAJ8770154.1

Genes: KAJ8750292.1, KAJ8761152.1, KAJ8768078.1, KAJ8761830.1, KAJ8764499.1, KAJ8770154.1

Subsystem: Sulfur metabolism